One subsystem of Model Exported from COBRA Toolbox (emilpaulitz/PCM), a genome-scale metabolic model of Arabidopsis thaliana: 5 reactions and 13 genes.

reaction | equation | compartment | EC | gene rule | PMID
Phosphoglucomutase | beta-D-glucose 6-phosphate <-> Glucose 1-phosphate | chloroplast | 5.4.2.2 | PGM3 [At1g23190] or PGM2 [At1g70730] or PGM [At5g51820] | -
G1P adenylyltransferase | Adenosine 5-triphosphate + H+, proton + Glucose 1-phosphate -> Diphosphate, Pyrophosphate + ADP-Glucose | chloroplast | 2.7.7.27 | (APS2 [At1g05610] and APL2 [At1g27680]) or (APS2 [At1g05610] and APL4 [At2g21590]) or (APS2 [At1g05610] and APL3 [At4g39210]) or (APS2 [At1g05610] and APL1 [At5g19220]) or (APL2 [At1g27680] and ADG1 [At5g48300]) or (APL4 [At2g21590] and ADG1 [At5g48300]) or (APL3 [At4g39210] and ADG1 [At5g48300]) or (APL1 [At5g19220] and ADG1 [At5g48300]) | -
starch synthase | H2O, water + ADP-Glucose -> Adenosine 5-diphosphate + H+, proton + Starch, X+1 glucose units | chloroplast | 2.4.1.21 | SS3 [At1g11720] or SS2 [At3g01180] or SS4 [At4g18240] or SS1 [At5g24300] | -
starch synthase | ADP-Glucose + Starch, X+1 glucose units -> Adenosine 5-diphosphate + H+, proton + Starch, X+2 glucose units | chloroplast | 2.4.1.21 | SS3 [At1g11720] or SS2 [At3g01180] or SS4 [At4g18240] or SS1 [At5g24300] | -
starch synthase | ADP-Glucose + Starch, X+2 glucose units -> Adenosine 5-diphosphate + H+, proton + Starch, X+3 glucose units | chloroplast | 2.4.1.21 | SS3 [At1g11720] or SS2 [At3g01180] or SS4 [At4g18240] or SS1 [At5g24300] | -

Subsystem: starch synthesis